One subsystem of 1496.2748.PATRIC.KEGGprot.bhi (csbl/cdifficile_diet_interactions), a genome-scale metabolic model of an organism or community that the file does not name: 3 reactions and 4 genes.
The model file names no subsystems; reactions are grouped by the subsystem or pathway that their identifiers have in BiGG, VMH, KEGG or MetaCyc, so a group may be only a fragment of its pathway.
Gene identifiers with a prefix, such as cdc:CD196_3349, appear to be sequence matches in KEGG and can belong to other species.

1. Biotin:CoA ligase (AMP-forming), EC 6.2.1.11, 6.3.4.10, 6.3.4.11
   BIOT + ATP → Biotinyl-5-AMP + PPi  (cytosol)
   Genes: cdc:CD196_3349 or wci:WS105_0555 or hwc:Hqrw_3305

2. Biotinyl-5'-AMP:apo-[carboxylase] ligase (AMP-forming), EC 6.3.4.10, 6.3.4.11, 6.3.4.15
   Apo-[carboxylase] + Biotinyl-5-AMP ⇌ Holo-[carboxylase] + AMP + 2 H+  (cytosol)
   Genes: cdc:CD196_3349 or wci:WS105_0555 or hwc:Hqrw_3305

3. 7,8-Diaminononanoate:carbon-dioxide cyclo-ligase, EC 6.3.3.3
   7-8-Diaminononanoate + ATP + CO2 → Dethiobiotin + ADP + Phosphate + 3 H+  (cytosol)
   Genes: sgl:SG1466

Genes: cdc:CD196_3349, wci:WS105_0555, hwc:Hqrw_3305, sgl:SG1466

Subsystem: Biotin metabolism